Carbon fixation in photosynthetic organisms in an organism or community that the file does not name
Subsystem of Eremothecium_SEED_model (BioSystemsUM/merlinv4_paper), a genome-scale metabolic model of an organism or community that the file does not name. It holds 4 reactions and 8 genes.
The model file names no subsystems; reactions are grouped by the subsystem or pathway that their identifiers have in BiGG, VMH, KEGG or MetaCyc, so a group may be only a fragment of its pathway.

1. ATP:D-ribulose-5-phosphate 1-phosphotransferase, EC 2.7.1.19
   ATP + D-Ribulose5-phosphate ⇌ ADP + H+ + D-Ribulose 1,5-bisphosphate  (cytosol_0)
   Genes: maker_Scaffold_1221-augustus-gene-0.35-mRNA-1

2. 3 phospho D glycerate carboxy lyase dimerizing D ribulose 1 5 bisphosphate forming, EC 4.1.1.39
   H2O + CO2 + D-Ribulose 1,5-bisphosphate ⇌ 2 H+ + 2 3-Phosphoglycerate  (cytosol_0)
   Genes: genemark_Scaffold_1655-abinit-gene-0.2-mRNA-1 or maker_Scaffold_1655-augustus-gene-0.11-mRNA-1

3. Sedoheptulose 1,7-bisphosphate D-glyceraldehyde-3-phosphate-lyase, EC 4.1.2.-, 4.1.2.13
   Sedoheptulose 1,7-bisphosphate ⇌ Glycerone-phosphate + D-Erythrose4-phosphate  (cytosol_0)
   Genes: genemark_Scaffold_470-abinit-gene-0.19-mRNA-1 or maker_Scaffold_708-augustus-gene-0.104-mRNA-1 or maker_Scaffold_1691-augustus-gene-0.8-mRNA-1 or maker_Scaffold_225-augustus-gene-0.192-mRNA-1

4. D Fructose 6 phosphate D glyceraldehyde 3 phosphate glycolaldehyde transferase, EC 2.2.1.1
   D-fructose-6-phosphate + Glyceraldehyde3-phosphate ⇌ D-Xylulose5-phosphate + D-Erythrose4-phosphate  (cytosol_0)
   Genes: maker_Scaffold_1137-augustus-gene-0.114-mRNA-1

Genes: maker_Scaffold_1221-augustus-gene-0.35-mRNA-1, genemark_Scaffold_470-abinit-gene-0.19-mRNA-1, maker_Scaffold_708-augustus-gene-0.104-mRNA-1, maker_Scaffold_1691-augustus-gene-0.8-mRNA-1, maker_Scaffold_225-augustus-gene-0.192-mRNA-1, genemark_Scaffold_1655-abinit-gene-0.2-mRNA-1, maker_Scaffold_1655-augustus-gene-0.11-mRNA-1, maker_Scaffold_1137-augustus-gene-0.114-mRNA-1